Biosynthesis of cofactors - Parvicella tangerina
KEGG pathway ptan01240
Organism: Parvicella tangerina (Prokaryotes > Bacteria > Bacteroidota > Parvicella)
Genes are placed on KEGG's reference pathway by orthology. The organism may not use every step.
Only part of this genome's gene assignments is listed here.
Class: Pathway map

## Pyrimidine ribonucleotide biosynthesis, UMP => UDP/UTP,CDP/CTP (module M00052, complete in this genome)
1. UMP <=> UDP. ATP + UMP <=> ADP + UDP (R00158, EC 2.7.4.22). Catalysed by uridylate kinase: pyrH (CRYO30217_03189).
2. UDP <=> UTP. ATP + UDP <=> ADP + UTP (R00156, EC 2.7.4.6). Catalysed by nucleoside-diphosphate kinase: ndk (CRYO30217_00804).
3. UTP => CTP. ATP + UTP + Ammonia <=> ADP + Orthophosphate + CTP (R00571, EC 6.3.4.2). Catalysed by CTP synthase: pyrG (CRYO30217_01770). Alternatively: ATP + UTP + L-Glutamine + H2O <=> ADP + Orthophosphate + CTP + L-Glutamate (R00573, EC 6.3.4.2). Catalysed by CTP synthase: pyrG.
4. CTP <=> CDP. ATP + CDP <=> ADP + CTP (R00570, EC 2.7.4.6). Catalysed by nucleoside-diphosphate kinase: ndk.

## Biotin biosynthesis, pimeloyl-ACP/CoA => biotin (module M00123, complete in this genome)
1. Pimeloyl-[acyl-carrier protein] => 8-Amino-7-oxononanoate. Pimeloyl-[acyl-carrier protein] + L-Alanine <=> 8-Amino-7-oxononanoate + Acyl-carrier protein + CO2 (R10124, EC 2.3.1.47). Catalysed by 8-amino-7-oxononanoate synthase: bioF (CRYO30217_01935).
2. New starting compound: Pimeloyl-CoA => 8-Amino-7-oxononanoate. Pimeloyl-CoA + L-Alanine <=> 8-Amino-7-oxononanoate + CoA + CO2 (R03210, EC 2.3.1.47). Catalysed by 8-amino-7-oxononanoate synthase: bioF.
3. 8-Amino-7-oxononanoate => 7,8-Diaminononanoate. S-Adenosyl-L-methionine + 8-Amino-7-oxononanoate <=> S-Adenosyl-4-methylthio-2-oxobutanoate + 7,8-Diaminononanoate (R03231, EC 2.6.1.62). Catalysed by adenosylmethionine---8-amino-7-oxononanoate aminotransferase: bioA (CRYO30217_01933).
4. 7,8-Diaminononanoate => Dethiobiotin. ATP + 7,8-Diaminononanoate + CO2 <=> ADP + Orthophosphate + Dethiobiotin (R03182, EC 6.3.3.3). Catalysed by dethiobiotin synthetase: bioD1 (CRYO30217_01934).
5. Dethiobiotin => Biotin. Dethiobiotin + Sulfur donor + 2 S-Adenosyl-L-methionine + 2 e- + 2 H+ <=> Biotin + 2 L-Methionine + 2 5'-Deoxyadenosine (R01078, EC 2.8.1.6). Catalysed by biotin synthase: bioB (CRYO30217_01625).

## Adenine ribonucleotide biosynthesis, IMP => ADP,ATP (module M00049, complete in this genome)
1. IMP => N6-(1,2-Dicarboxyethyl)-AMP. GTP + IMP + L-Aspartate <=> GDP + Orthophosphate + N6-(1,2-Dicarboxyethyl)-AMP (R01135, EC 6.3.4.4). Catalysed by adenylosuccinate synthase: purA (CRYO30217_01008).
2. N6-(1,2-Dicarboxyethyl)-AMP => AMP. N6-(1,2-Dicarboxyethyl)-AMP <=> Fumarate + AMP (R01083, EC 4.3.2.2). Catalysed by adenylosuccinate lyase: purB (CRYO30217_02720).
3. AMP => ADP. ATP + AMP <=> 2 ADP (R00127, EC 2.7.4.3). Catalysed by adenylate kinase: adk (CRYO30217_01680).
4. ADP => ATP. ATP + NDP <=> ADP + Nucleoside triphosphate (R00331, EC 2.7.4.6). Catalysed by nucleoside-diphosphate kinase: ndk.

## C1-unit interconversion, prokaryotes (module M00140, complete in this genome)
1. Tetrahydrofolate => 5,10-Methylenetetrahydrofolate. 5,10-Methylenetetrahydrofolate + Glycine + H2O <=> Tetrahydrofolate + L-Serine (R00945, EC 2.1.2.1). Catalysed by glycine hydroxymethyltransferase: glyA (CRYO30217_01013).
2. 5,10-Methylenetetrahydrofolate <=> 5,10-Methenyltetrahydrofolate. 5,10-Methylenetetrahydrofolate + NADP+ <=> 5,10-Methenyltetrahydrofolate + NADPH (R01220, EC 1.5.1.5). Catalysed by methylenetetrahydrofolate dehydrogenase (NADP+) / methenyltetrahydrofolate cyclohydrolase: folD (CRYO30217_02309).
3. 5,10-Methenyltetrahydrofolate <=> 10-Formyltetrahydrofolate. 5,10-Methenyltetrahydrofolate + H2O <=> 10-Formyltetrahydrofolate + H+ (R01655, EC 3.5.4.9). Catalysed by methylenetetrahydrofolate dehydrogenase (NADP+) / methenyltetrahydrofolate cyclohydrolase: folD.
4. 10-Formyltetrahydrofolate => Tetrahydrofolate. Tetrahydrofolate + Formate + ATP <=> ADP + Orthophosphate + 10-Formyltetrahydrofolate (R00943, EC 6.3.4.3). Catalysed by formate--tetrahydrofolate ligase: fhs (CRYO30217_01141).

## Lipoic acid biosynthesis, plants and bacteria, octanoyl-ACP => dihydrolipoyl-E2/H (module M00881, complete in this genome)
1. Octanoyl-[acp] => [Lipoyl-carrier protein E2]-N6-octanoyl-L-lysine. Octanoyl-[acp] + Lipoyl-carrier protein E2 <=> [Lipoyl-carrier protein E2]-N6-octanoyl-L-lysine + Acyl-carrier protein (R12427, EC 2.3.1.181). Catalysed by lipoyl(octanoyl) transferase: lipB (CRYO30217_03128).
2. [Lipoyl-carrier protein E2]-N6-octanoyl-L-lysine => Enzyme N6-(dihydrolipoyl)lysine. [Lipoyl-carrier protein E2]-N6-octanoyl-L-lysine + [Fe-S] cluster scaffold protein carrying a [4Fe-4S]2+ cluster + 2 S-Adenosyl-L-methionine + 2 Reduced [2Fe-2S] ferredoxin + 8 H+ <=> Enzyme N6-(dihydrolipoyl)lysine + [Fe-S] cluster scaffold protein + 2 Hydrogen sulfide + 4 Fe2+ + 2 L-Methionine + 2 5'-Deoxyadenosine + 2 Oxidized [2Fe-2S] ferredoxin (R12423, EC 2.8.1.8). Catalysed by lipoyl synthase: lipA (CRYO30217_02482).
3. From the substrate of step 1: Octanoyl-[acp] => [Glycine cleavage system H]-N6-octanoyl-L-lysine. Octanoyl-[acp] + Glycine cleavage system H <=> [Glycine cleavage system H]-N6-octanoyl-L-lysine + Acyl-carrier protein (R12428, EC 2.3.1.181). Catalysed by lipoyl(octanoyl) transferase: lipB.
4. [Glycine cleavage system H]-N6-octanoyl-L-lysine => Dihydrolipoylprotein. [Glycine cleavage system H]-N6-octanoyl-L-lysine + [Fe-S] cluster scaffold protein carrying a [4Fe-4S]2+ cluster + 2 S-Adenosyl-L-methionine + 2 Reduced [2Fe-2S] ferredoxin + 8 H+ <=> Dihydrolipoylprotein + [Fe-S] cluster scaffold protein + 2 Hydrogen sulfide + 4 Fe2+ + 2 L-Methionine + 2 5'-Deoxyadenosine + 2 Oxidized [2Fe-2S] ferredoxin (R12424, EC 2.8.1.8). Catalysed by lipoyl synthase: lipA.

## Heme biosynthesis, plants and bacteria, glutamate => heme (module M00121, partly present)
1. L-Glutamate => L-Glutamyl-tRNA(Glu). tRNA(Glu) + L-Glutamate + ATP <=> L-Glutamyl-tRNA(Glu) + Diphosphate + AMP (R05578, EC 6.1.1.17). Catalysed by glutamyl-tRNA synthetase: gltX (CRYO30217_00451).
2. L-Glutamyl-tRNA(Glu) => (S)-4-Amino-5-oxopentanoate. L-Glutamyl-tRNA(Glu) + NADPH + H+ <=> (S)-4-Amino-5-oxopentanoate + tRNA(Glu) + NADP+ (R04109, EC 1.2.1.70). Catalysed by glutamyl-tRNA reductase: hemA (CRYO30217_02113).
3. (S)-4-Amino-5-oxopentanoate => 5-Aminolevulinate. 5-Aminolevulinate <=> (S)-4-Amino-5-oxopentanoate (R02272, EC 5.4.3.8). Catalysed by glutamate-1-semialdehyde 2,1-aminomutase: hemL (CRYO30217_02107).
4. 5-Aminolevulinate => Porphobilinogen. 2 5-Aminolevulinate <=> Porphobilinogen + 2 H2O (R00036, EC 4.2.1.24). Catalysed by porphobilinogen synthase: hemB (CRYO30217_02109).
5. Porphobilinogen => Hydroxymethylbilane. 4 Porphobilinogen + H2O <=> Hydroxymethylbilane + 4 Ammonia (R00084, EC 2.5.1.61). Catalysed by hydroxymethylbilane synthase: hemC (CRYO30217_02112).
6. Hydroxymethylbilane => Uroporphyrinogen III. Hydroxymethylbilane <=> Uroporphyrinogen III + H2O (R03165, EC 4.2.1.75). Catalysed by uroporphyrinogen-III synthase: CRYO30217_02922.
7. Uroporphyrinogen III => Coproporphyrinogen III. Uroporphyrinogen III <=> Coproporphyrinogen III + 4 CO2 (R03197, EC 4.1.1.37). Catalysed by uroporphyrinogen decarboxylase: hemE (CRYO30217_02110).
8. Coproporphyrinogen III => Protoporphyrinogen IX. Coproporphyrinogen III + 2 S-Adenosyl-L-methionine <=> Protoporphyrinogen IX + 2 CO2 + 2 L-Methionine + 2 5'-Deoxyadenosine (R06895, EC 1.3.98.3). Catalysed by oxygen-independent coproporphyrinogen III oxidase: hemN (CRYO30217_01180).
9. Protoporphyrinogen IX => Protoporphyrin. Reaction R03222 or R09489 or R12605.
10. Protoporphyrin => Heme. Protoporphyrin + Fe2+ <=> Heme + 2 H+ (R00310, EC 4.98.1.1). Catalysed by protoporphyrin/coproporphyrin ferrochelatase: hemH (CRYO30217_02114).

## Riboflavin biosynthesis, plants and bacteria, GTP => riboflavin/FMN/FAD (module M00125, partly present)
1. GTP => 2,5-Diamino-6-(5-phospho-D-ribosylamino)pyrimidin-4(3H)-one. GTP + 4 H2O <=> Formate + 2,5-Diamino-6-(5-phospho-D-ribosylamino)pyrimidin-4(3H)-one + 2 Orthophosphate (R00425, EC 3.5.4.25). Catalysed by 3,4-dihydroxy 2-butanone 4-phosphate synthase / GTP cyclohydrolase II: ribBA (CRYO30217_03316).
2. 2,5-Diamino-6-(5-phospho-D-ribosylamino)pyrimidin-4(3H)-one => 5-Amino-6-(5'-phosphoribosylamino)uracil. 2,5-Diamino-6-(5-phospho-D-ribosylamino)pyrimidin-4(3H)-one + H2O <=> 5-Amino-6-(5'-phosphoribosylamino)uracil + Ammonia (R03459, EC 3.5.4.26). Catalysed by diaminohydroxyphosphoribosylaminopyrimidine deaminase / 5-amino-6-(5-phosphoribosylamino)uracil reductase: ribD (CRYO30217_00993).
3. 5-Amino-6-(5'-phosphoribosylamino)uracil => 5-Amino-6-(5'-phospho-D-ribitylamino)uracil. 5-Amino-6-(5'-phospho-D-ribitylamino)uracil + NADP+ <=> 5-Amino-6-(5'-phosphoribosylamino)uracil + NADPH + H+ (R03458, EC 1.1.1.193). Catalysed by diaminohydroxyphosphoribosylaminopyrimidine deaminase / 5-amino-6-(5-phosphoribosylamino)uracil reductase: ribD.
4. 5-Amino-6-(5'-phospho-D-ribitylamino)uracil => 5-Amino-6-(1-D-ribitylamino)uracil. Reaction R07280.
5. New starting compound: D-Ribulose 5-phosphate => L-3,4-Dihydroxybutan-2-one 4-phosphate. D-Ribulose 5-phosphate <=> L-3,4-Dihydroxybutan-2-one 4-phosphate + Formate (R07281, EC 4.1.99.12). Catalysed by 3,4-dihydroxy 2-butanone 4-phosphate synthase / GTP cyclohydrolase II: ribBA.
6. 5-Amino-6-(1-D-ribitylamino)uracil + L-3,4-Dihydroxybutan-2-one 4-phosphate => 6,7-Dimethyl-8-(D-ribityl)lumazine. 5-Amino-6-(1-D-ribitylamino)uracil + L-3,4-Dihydroxybutan-2-one 4-phosphate <=> 6,7-Dimethyl-8-(D-ribityl)lumazine + 2 H2O + Orthophosphate (R04457, EC 2.5.1.78). Catalysed by 6,7-dimethyl-8-ribityllumazine synthase: ribH (CRYO30217_00252).
7. 6,7-Dimethyl-8-(D-ribityl)lumazine => Riboflavin. 2 6,7-Dimethyl-8-(D-ribityl)lumazine <=> Riboflavin + 5-Amino-6-(1-D-ribitylamino)uracil (R00066, EC 2.5.1.9). Catalysed by riboflavin synthase: ribE (CRYO30217_03176).
8. Riboflavin => FMN. ATP + Riboflavin <=> ADP + FMN (R00549, EC 2.7.1.26). Catalysed by riboflavin kinase / FMN adenylyltransferase: ribF (CRYO30217_00066).
9. FMN => FAD. ATP + FMN <=> Diphosphate + FAD (R00161, EC 2.7.7.2). Catalysed by riboflavin kinase / FMN adenylyltransferase: ribF.

## Tetrahydrofolate biosynthesis, mediated by ribA and trpF, GTP => THF (module M00840, partly present)
1. GTP => 2,5-Diamino-6-(5-phospho-D-ribosylamino)pyrimidin-4(3H)-one. Reaction R00425 (ribBA), as in step 1 of module M00125.
2. 2,5-Diamino-6-(5-phospho-D-ribosylamino)pyrimidin-4(3H)-one => Dihydroneopterin phosphate. Reaction R11072.
3. Dihydroneopterin phosphate => 7,8-Dihydroneopterin. Reaction R04621.
4. 7,8-Dihydroneopterin => 6-(Hydroxymethyl)-7,8-dihydropterin. 7,8-Dihydroneopterin <=> Glycolaldehyde + 6-(Hydroxymethyl)-7,8-dihydropterin (R03504, EC 4.1.2.25). Catalysed by 7,8-dihydroneopterin aldolase/epimerase/oxygenase: folB (CRYO30217_00088).
5. 6-(Hydroxymethyl)-7,8-dihydropterin => 6-Hydroxymethyl-7,8-dihydropterin diphosphate. ATP + 6-(Hydroxymethyl)-7,8-dihydropterin <=> AMP + 6-Hydroxymethyl-7,8-dihydropterin diphosphate (R03503, EC 2.7.6.3). Catalysed by 2-amino-4-hydroxy-6-hydroxymethyldihydropteridine diphosphokinase: folK (CRYO30217_03077).
6. From the product of step 4: 6-(Hydroxymethyl)-7,8-dihydropterin => Dihydropteroate. 6-(Hydroxymethyl)-7,8-dihydropterin + 4-Aminobenzoate <=> Dihydropteroate + H2O (R03066, EC 2.5.1.15). Catalysed by dihydropteroate synthase: folP (CRYO30217_02474).
7. From the product of step 5: 6-Hydroxymethyl-7,8-dihydropterin diphosphate => Dihydropteroate. 6-Hydroxymethyl-7,8-dihydropterin diphosphate + 4-Aminobenzoate <=> Diphosphate + Dihydropteroate (R03067, EC 2.5.1.15). Catalysed by dihydropteroate synthase: folP.
8. Dihydropteroate => Dihydrofolate. ATP + Dihydropteroate + L-Glutamate <=> ADP + Orthophosphate + Dihydrofolate (R02237, EC 6.3.2.12, 6.3.2.17). Catalysed by dihydrofolate synthase / folylpolyglutamate synthase: folC (CRYO30217_01318).
9. Dihydrofolate <=> Tetrahydrofolate. Tetrahydrofolate + NAD+ <=> Dihydrofolate + NADH + H+ (R00936, EC 1.5.1.3). Catalysed by dihydrofolate reductase: dfrA (CRYO30217_03512). Alternatively: Tetrahydrofolate + NADP+ <=> Dihydrofolate + NADPH + H+ (R00939, EC 1.5.1.3). Catalysed by dihydrofolate reductase: dfrA.

## NAD biosynthesis, tryptophan => quinolinate => NAD (module M00912, partly present)
1. L-Tryptophan => L-Formylkynurenine. L-Tryptophan + Oxygen <=> L-Formylkynurenine (R00678, EC 1.13.11.11). Catalysed by tryptophan 2,3-dioxygenase: kynA (CRYO30217_00114).
2. L-Formylkynurenine => L-Kynurenine. Reaction R01959.
3. L-Kynurenine => 3-Hydroxy-L-kynurenine. L-Kynurenine + Oxygen + NADPH + H+ <=> 3-Hydroxy-L-kynurenine + NADP+ + H2O (R01960, EC 1.14.13.9). Catalysed by kynurenine 3-monooxygenase: kmo (CRYO30217_00115).
4. 3-Hydroxy-L-kynurenine => 3-Hydroxyanthranilate. 3-Hydroxy-L-kynurenine + H2O <=> 3-Hydroxyanthranilate + L-Alanine (R02668, EC 3.7.1.3). Catalysed by kynureninase: kynU (CRYO30217_00914).
5. 3-Hydroxyanthranilate => 2-Amino-3-carboxymuconate semialdehyde. 3-Hydroxyanthranilate + Oxygen <=> 2-Amino-3-carboxymuconate semialdehyde (R02665, EC 1.13.11.6). Catalysed by 3-hydroxyanthranilate 3,4-dioxygenase: nbaC (CRYO30217_00116).
6. 2-Amino-3-carboxymuconate semialdehyde => Quinolinate. Quinolinate + H2O <=> 2-Amino-3-carboxymuconate semialdehyde (R04293). Non-enzymatic.
7. Quinolinate => Nicotinate D-ribonucleotide. Nicotinate D-ribonucleotide + Diphosphate + CO2 <=> Quinolinate + 5-Phospho-alpha-D-ribose 1-diphosphate (R03348, EC 2.4.2.19). Catalysed by nicotinate-nucleotide pyrophosphorylase (carboxylating): nadC (CRYO30217_02947).
8. Nicotinate D-ribonucleotide => Deamino-NAD+. ATP + Nicotinate D-ribonucleotide <=> Diphosphate + Deamino-NAD+ (R03005, EC 2.7.7.18). Catalysed by nicotinate-nucleotide adenylyltransferase: nadD (CRYO30217_01233).
9. Deamino-NAD+ => NAD+. ATP + Deamino-NAD+ + Ammonia <=> AMP + Diphosphate + NAD+ (R00189, EC 6.3.1.5). Catalysed by NAD+ synthase: nadE (CRYO30217_02865).

## De novo pyrimidine biosynthesis, glutamine (+ PRPP) => UMP (module M00051, partly present)
1. L-Glutamine => Carbamoyl phosphate. 2 ATP + L-Glutamine + HCO3- + H2O <=> 2 ADP + Orthophosphate + L-Glutamate + Carbamoyl phosphate (R00575, EC 6.3.5.5). Catalysed by carbamoyl-phosphate synthase large subunit: carB (CRYO30217_02500); carbamoyl-phosphate synthase small subunit: carA (CRYO30217_00883).
2. Carbamoyl phosphate => N-Carbamoyl-L-aspartate. Carbamoyl phosphate + L-Aspartate <=> Orthophosphate + N-Carbamoyl-L-aspartate (R01397, EC 2.1.3.2). Catalysed by aspartate carbamoyltransferase catalytic subunit: pyrB (CRYO30217_01352).
3. N-Carbamoyl-L-aspartate => (S)-Dihydroorotate. (S)-Dihydroorotate + H2O <=> N-Carbamoyl-L-aspartate (R01993, EC 3.5.2.3). Catalysed by dihydroorotase: allB (CRYO30217_01004), pyrC (CRYO30217_02208).
4. (S)-Dihydroorotate => Orotate. (S)-Dihydroorotate + Quinone <=> Orotate + Hydroquinone (R01868, EC 1.3.5.2). Catalysed by dihydroorotate dehydrogenase: pyrD (CRYO30217_00285).
5. Orotate + 5-Phospho-alpha-D-ribose 1-diphosphate => Orotidine 5'-phosphate. Orotidine 5'-phosphate + Diphosphate <=> Orotate + 5-Phospho-alpha-D-ribose 1-diphosphate (R01870, EC 2.4.2.10). Catalysed by orotate phosphoribosyltransferase: pyrE (CRYO30217_03411).
6. Orotidine 5'-phosphate => UMP. Orotidine 5'-phosphate <=> UMP + CO2 (R00965, EC 4.1.1.23). Catalysed by orotidine-5'-phosphate decarboxylase: pyrF (CRYO30217_00581).

## Pimeloyl-ACP biosynthesis, BioC-BioH pathway, malonyl-ACP => pimeloyl-ACP (module M00572, partly present)
1. Malonyl-[acyl-carrier protein] => Malonyl-[acp] methyl ester. Reaction R09543.
2. Malonyl-[acp] methyl ester => 3-Ketoglutaryl-[acp] methyl ester. Malonyl-[acp] methyl ester + Malonyl-[acyl-carrier protein] <=> 3-Ketoglutaryl-[acp] methyl ester + CO2 + Acyl-carrier protein (R10115, EC 2.3.1.179). Catalysed by 3-oxoacyl-[acyl-carrier-protein] synthase II: fabF (CRYO30217_02901).
3. 3-Ketoglutaryl-[acp] methyl ester => 3-Hydroxyglutaryl-[acp] methyl ester. 3-Ketoglutaryl-[acp] methyl ester + NADPH + H+ <=> 3-Hydroxyglutaryl-[acp] methyl ester + NADP+ (R10116, EC 1.1.1.100). Catalysed by 3-oxoacyl-[acyl-carrier protein] reductase: fabG_2 (CRYO30217_01291), baiA (CRYO30217_01620), actIII (CRYO30217_03088).
4. 3-Hydroxyglutaryl-[acp] methyl ester => Enoylglutaryl-[acp] methyl ester. Reaction R10117.
5. Enoylglutaryl-[acp] methyl ester => Glutaryl-[acp] methyl ester. Enoylglutaryl-[acp] methyl ester + NADPH + H+ <=> Glutaryl-[acp] methyl ester + NADP+ (R10118, EC 1.3.1.10). Catalysed by enoyl-[acyl-carrier protein] reductase I: fabI (CRYO30217_01826).
6. Glutaryl-[acp] methyl ester => 3-Ketopimeloyl-[acp] methyl ester. Glutaryl-[acp] methyl ester + Malonyl-[acyl-carrier protein] <=> 3-Ketopimeloyl-[acp] methyl ester + CO2 + Acyl-carrier protein (R10119, EC 2.3.1.179). Catalysed by 3-oxoacyl-[acyl-carrier-protein] synthase II: fabF.
7. 3-Ketopimeloyl-[acp] methyl ester => 3-Hydroxypimeloyl-[acp] methyl ester. 3-Ketopimeloyl-[acp] methyl ester + NADPH + H+ <=> 3-Hydroxypimeloyl-[acp] methyl ester + NADP+ (R10120, EC 1.1.1.100). Catalysed by 3-oxoacyl-[acyl-carrier protein] reductase: fabG_2, baiA, actIII.
8. 3-Hydroxypimeloyl-[acp] methyl ester => Enoylpimeloyl-[acp] methyl ester. Reaction R10121.
9. Enoylpimeloyl-[acp] methyl ester => Pimeloyl-[acyl-carrier protein] methyl ester. Enoylpimeloyl-[acp] methyl ester + NADPH + H+ <=> Pimeloyl-[acyl-carrier protein] methyl ester + NADP+ (R10122, EC 1.3.1.10). Catalysed by enoyl-[acyl-carrier protein] reductase I: fabI.
10. Pimeloyl-[acyl-carrier protein] methyl ester => Pimeloyl-[acyl-carrier protein]. Reaction R09725.

## Menaquinone biosynthesis, chorismate (+ polyprenyl-PP) => menaquinol (module M00116, partly present)
1. Chorismate <=> Isochorismate. Reaction R01717.
2. Isochorismate => 2-Succinyl-5-enolpyruvyl-6-hydroxy-3-cyclohexene-1-carboxylate. Reaction R08165.
3. 2-Succinyl-5-enolpyruvyl-6-hydroxy-3-cyclohexene-1-carboxylate => (1R,6R)-6-Hydroxy-2-succinylcyclohexa-2,4-diene-1-carboxylate. Reaction R08166.
4. (1R,6R)-6-Hydroxy-2-succinylcyclohexa-2,4-diene-1-carboxylate => 2-Succinylbenzoate. 2-Succinylbenzoate + H2O <=> (1R,6R)-6-Hydroxy-2-succinylcyclohexa-2,4-diene-1-carboxylate (R04031, EC 4.2.1.113). Catalysed by o-succinylbenzoate synthase: ykfB (CRYO30217_03243).
5. 2-Succinylbenzoate => 2-Succinylbenzoyl-CoA. Reaction R04030.
6. 2-Succinylbenzoyl-CoA => 1,4-Dihydroxy-2-naphthoyl-CoA. 2-Succinylbenzoyl-CoA <=> 1,4-Dihydroxy-2-naphthoyl-CoA + H2O (R07263, EC 4.1.3.36). Catalysed by naphthoate synthase: menB (CRYO30217_01751).
7. 1,4-Dihydroxy-2-naphthoyl-CoA => 1,4-Dihydroxy-2-naphthoate. 1,4-Dihydroxy-2-naphthoyl-CoA + H2O <=> 1,4-Dihydroxy-2-naphthoate + CoA (R07262, EC 3.1.2.28). Catalysed by 1,4-dihydroxy-2-naphthoyl-CoA hydrolase: CRYO30217_02695.
8. 1,4-Dihydroxy-2-naphthoate + all-trans-Polyprenyl diphosphate => Demethylmenaquinol. all-trans-Polyprenyl diphosphate + 1,4-Dihydroxy-2-naphthoate <=> Demethylmenaquinol + Diphosphate + CO2 (R10757, EC 2.5.1.74). Catalysed by 1,4-dihydroxy-2-naphthoate polyprenyltransferase: menA (CRYO30217_00675).
9. Demethylmenaquinol => Menaquinol. Demethylmenaquinol + S-Adenosyl-L-methionine <=> Menaquinol + S-Adenosyl-L-homocysteine (R09736, EC 2.1.1.163). Catalysed by demethylmenaquinone methyltransferase / 2-methoxy-6-polyprenyl-1,4-benzoquinol methylase: menG (CRYO30217_02803).

## Pantothenate biosynthesis, valine/L-aspartate => pantothenate (module M00119, partly present)
1. L-Valine <=> 3-Methyl-2-oxobutanoic acid. L-Valine + 2-Oxoglutarate <=> 3-Methyl-2-oxobutanoic acid + L-Glutamate (R01214, EC 2.6.1.42). Catalysed by branched-chain amino acid aminotransferase: ilvE (CRYO30217_00373), ilvK (CRYO30217_01105).
2. 3-Methyl-2-oxobutanoic acid => 2-Dehydropantoate. 5,10-Methylenetetrahydrofolate + 3-Methyl-2-oxobutanoic acid + H2O <=> Tetrahydrofolate + 2-Dehydropantoate (R01226, EC 2.1.2.11). Catalysed by 3-methyl-2-oxobutanoate hydroxymethyltransferase: panB (CRYO30217_00752).
3. 2-Dehydropantoate => (R)-Pantoate. Reaction R02472.
4. New starting compound: L-Aspartate => beta-Alanine. L-Aspartate <=> beta-Alanine + CO2 (R00489, EC 4.1.1.11). Catalysed by aspartate 1-decarboxylase: panD (CRYO30217_03382).
5. (R)-Pantoate + beta-Alanine => Pantothenate. ATP + (R)-Pantoate + beta-Alanine <=> AMP + Diphosphate + Pantothenate (R02473, EC 6.3.2.1). Catalysed by pantoate--beta-alanine ligase: panC (CRYO30217_03383).

## Further reactions
  Thiamin monophosphate => Thiamin diphosphate. ATP + Thiamin monophosphate <=> ADP + Thiamin diphosphate (R00617, EC 2.7.4.16). Catalysed by thiamine-monophosphate kinase: thiL (CRYO30217_03016).
  2-Methoxy-6-all-trans-polyprenyl-1,4-benzoquinol => 5-Methoxy-2-methyl-3-(all-trans-polyprenyl)benzene-1,4-diol. S-Adenosyl-L-methionine + 2-Methoxy-6-all-trans-polyprenyl-1,4-benzoquinol <=> S-Adenosyl-L-homocysteine + 5-Methoxy-2-methyl-3-(all-trans-polyprenyl)benzene-1,4-diol (R09737, EC 2.1.1.201). Catalysed by demethylmenaquinone methyltransferase / 2-methoxy-6-polyprenyl-1,4-benzoquinol methylase: menG.
  Cob(II)yrinate a,c diamide => Adenosyl cobyrinate a,c diamide. 2 ATP + 2 Cob(II)yrinate a,c diamide + [Reduced NADPH---hemoprotein reductase] <=> 2 Triphosphate + 2 Adenosyl cobyrinate a,c diamide + [Oxidized NADPH---hemoprotein reductase] (R12184, EC 2.5.1.17). Catalysed by cob(I)alamin adenosyltransferase: yvqK (CRYO30217_02808).
  Coproporphyrin III => Fe-coproporphyrin III. Fe-coproporphyrin III + 2 H+ <=> Coproporphyrin III + Fe2+ (R11329, EC 4.99.1.9). Catalysed by protoporphyrin/coproporphyrin ferrochelatase: hemH.
  UDP-glucose => UDP-glucuronate. UDP-glucose + H2O + 2 NAD+ <=> UDP-glucuronate + 2 NADH + 2 H+ (R00286, EC 1.1.1.22). Catalysed by UDPglucose 6-dehydrogenase: tuaD (CRYO30217_03205).
  2-Oxo-3-hydroxy-4-phosphobutanoate <=> O-Phospho-4-hydroxy-L-threonine. O-Phospho-4-hydroxy-L-threonine + 2-Oxoglutarate <=> 2-Oxo-3-hydroxy-4-phosphobutanoate + L-Glutamate (R05085, EC 2.6.1.52). Catalysed by phosphoserine aminotransferase: serC (CRYO30217_02268).
  3-Amino-2-oxopropyl phosphate => Pyridoxine phosphate. 3-Amino-2-oxopropyl phosphate + 1-Deoxy-D-xylulose 5-phosphate <=> Pyridoxine phosphate + Orthophosphate + 2 H2O (R05838, EC 2.6.99.2). Catalysed by pyridoxine 5-phosphate synthase: pdxJ (CRYO30217_00747).
  Pyridoxine phosphate => Pyridoxal phosphate. Pyridoxine phosphate + Oxygen <=> Hydrogen peroxide + Pyridoxal phosphate (R00278, EC 1.4.3.5). Catalysed by pyridoxamine 5'-phosphate oxidase: pdxH (CRYO30217_02346).
  D-4'-Phosphopantothenate => (R)-4'-Phosphopantothenoyl-L-cysteine. CTP + D-4'-Phosphopantothenate + L-Cysteine <=> CMP + Diphosphate + (R)-4'-Phosphopantothenoyl-L-cysteine (R04231, EC 6.3.2.5). Catalysed by phosphopantothenoylcysteine decarboxylase / phosphopantothenate---cysteine ligase: undec1A (CRYO30217_01561).
  (R)-4'-Phosphopantothenoyl-L-cysteine => Pantetheine 4'-phosphate. (R)-4'-Phosphopantothenoyl-L-cysteine <=> Pantetheine 4'-phosphate + CO2 (R03269, EC 4.1.1.36). Catalysed by phosphopantothenoylcysteine decarboxylase / phosphopantothenate---cysteine ligase: undec1A.
  Pantetheine 4'-phosphate => Dephospho-CoA. ATP + Pantetheine 4'-phosphate <=> Diphosphate + Dephospho-CoA (R03035, EC 2.7.7.3). Catalysed by pantetheine-phosphate adenylyltransferase: coaD (CRYO30217_03064).
  Phosphoenolpyruvate => (2R)-O-Phospho-3-sulfolactate. (2R)-O-Phospho-3-sulfolactate <=> Sulfite + Phosphoenolpyruvate (R07476, EC 4.4.1.19). Catalysed by phosphosulfolactate synthase: yitD (CRYO30217_01774).
  Dephospho-CoA => CoA. ATP + Dephospho-CoA <=> ADP + CoA (R00130, EC 2.7.1.24). Catalysed by dephospho-CoA kinase: coaE (CRYO30217_02811).
  GTP => (8S)-3',8-Cyclo-7,8-dihydroguanosine 5'-triphosphate. GTP + S-Adenosyl-L-methionine + Reduced acceptor <=> (8S)-3',8-Cyclo-7,8-dihydroguanosine 5'-triphosphate + 5'-Deoxyadenosine + L-Methionine + Acceptor (R09394, EC 4.1.99.22). Catalysed by GTP 3',8-cyclase: moaA1 (CRYO30217_00666).
  3-Aminopropanal => beta-Alanine. 3-Aminopropanal + NAD+ + H2O <=> beta-Alanine + NADH + H+ (R00904, EC 1.2.1.3). Catalysed by aldehyde dehydrogenase (NAD+): aldB (CRYO30217_00716), gucD (CRYO30217_00718), alkH (CRYO30217_02669).
  8-Amino-7-(carboxyamino)nonanoate => Dethiobiotin. 8-Amino-7-(carboxyamino)nonanoate + ATP <=> Dethiobiotin + ADP + Orthophosphate (R12934, EC 6.3.3.3). Catalysed by dethiobiotin synthetase: bioD1.
  Chorismate => 4-Amino-4-deoxychorismate. Chorismate + L-Glutamine <=> 4-Amino-4-deoxychorismate + L-Glutamate (R01716, EC 2.6.1.85). Catalysed by para-aminobenzoate synthetase component I: menF_1 (CRYO30217_00211).
  Heme => Heme O. Heme + H2O + trans,trans-Farnesyl diphosphate <=> Heme O + Diphosphate (R07411, EC 2.5.1.141). Catalysed by heme o synthase: cyoE (CRYO30217_00492).
  GTP => 7,8-Dihydroneopterin 3'-triphosphate. GTP + H2O <=> 7,8-Dihydroneopterin 3'-triphosphate + Formate (R00424, EC 3.5.4.16). Catalysed by GTP cyclohydrolase IA: folE (CRYO30217_00689).
  7,8-Dihydroneopterin 3'-triphosphate => 6-Pyruvoyltetrahydropterin. 7,8-Dihydroneopterin 3'-triphosphate <=> 6-Pyruvoyltetrahydropterin + Triphosphate (R04286, EC 4.2.3.12). Catalysed by 6-pyruvoyltetrahydropterin/6-carboxytetrahydropterin synthase: CRYO30217_00521, CRYO30217_00921.
  NAD+ => NADP+. ATP + NAD+ <=> ADP + NADP+ (R00104, EC 2.7.1.23). Catalysed by NAD+ kinase: nadK (CRYO30217_01165).
  Dihydrofolate <=> Folate. Dihydrofolate + NAD+ <=> Folate + NADH + H+ (R02235, EC 1.5.1.3). Catalysed by dihydrofolate reductase: dfrA.
  Folate => Tetrahydrofolate. Tetrahydrofolate + 2 NAD+ <=> Folate + 2 NADH + 2 H+ (R00937, EC 1.5.1.3). Catalysed by dihydrofolate reductase: dfrA.
  Tetrahydrofolate <=> THF-L-glutamate. ATP + Tetrahydrofolate + L-Glutamate <=> ADP + Orthophosphate + THF-L-glutamate (R00942, EC 6.3.2.17). Catalysed by dihydrofolate synthase / folylpolyglutamate synthase: folC.
  Folate => Tetrahydrofolate. Tetrahydrofolate + 2 NADP+ <=> Folate + 2 NADPH + 2 H+ (R00940, EC 1.5.1.3). Catalysed by dihydrofolate reductase: dfrA.
  Dihydrofolate <=> Folate. Dihydrofolate + NADP+ <=> Folate + NADPH + H+ (R02236, EC 1.5.1.3). Catalysed by dihydrofolate reductase: dfrA.
  Enzyme N6-(dihydrolipoyl)lysine <=> Enzyme N6-(lipoyl)lysine. Enzyme N6-(dihydrolipoyl)lysine + NAD+ <=> Enzyme N6-(lipoyl)lysine + NADH + H+ (R07618, EC 1.8.1.4). Catalysed by dihydrolipoyl dehydrogenase: lpd_1 (CRYO30217_02253), lpd_2 (CRYO30217_03013).
  L-Methionine => S-Adenosyl-L-methionine. Orthophosphate + Diphosphate + S-Adenosyl-L-methionine <=> ATP + L-Methionine + H2O (R00177, EC 2.5.1.6). Catalysed by S-adenosylmethionine synthetase: metK (CRYO30217_01403).
  Cob(I)alamin => Cobamide coenzyme. ATP + Cob(I)alamin <=> Triphosphate + Cobamide coenzyme (R01492, EC 2.5.1.17). Catalysed by cob(I)alamin adenosyltransferase: yvqK.
  3-(4-Hydroxyphenyl)pyruvate => Homogentisate. 3-(4-Hydroxyphenyl)pyruvate + Oxygen <=> Homogentisate + CO2 (R02521, EC 1.13.11.27). Catalysed by 4-hydroxyphenylpyruvate dioxygenase: hpd (CRYO30217_00117).
  L-Cysteine => [Enzyme]-S-sulfanylcysteine. [Enzyme]-cysteine + L-Cysteine <=> [Enzyme]-S-sulfanylcysteine + L-Alanine (R07460, EC 2.8.1.7). Catalysed by cysteine desulfurase: nifS (CRYO30217_01108).
  7,8-Dihydrobiopterin => Tetrahydrobiopterin. Tetrahydrobiopterin + NADP+ <=> 7,8-Dihydrobiopterin + NADPH + H+ (R11765, EC 1.5.1.3). Catalysed by dihydrofolate reductase: dfrA.
  THF-polyglutamate <=> THF-polyglutamate. ATP + THF-polyglutamate(n) + L-Glutamate <=> ADP + Orthophosphate + THF-polyglutamate(n+1) (R04241, EC 6.3.2.17). Catalysed by dihydrofolate synthase / folylpolyglutamate synthase: folC.

## Modules complete in this genome
  Adenine ribonucleotide biosynthesis, IMP => ADP,ATP (M00049)
  Pyrimidine ribonucleotide biosynthesis, UMP => UDP/UTP,CDP/CTP (M00052)
  C1-unit interconversion, prokaryotes (M00140)
  Biotin biosynthesis, pimeloyl-ACP/CoA => biotin (M00123)
  Lipoic acid biosynthesis, plants and bacteria, octanoyl-ACP => dihydrolipoyl-E2/H (M00881)
